# Peptidoglycan biosynthesis - Mycolicibacterium smegmatis INHR2
KEGG pathway msh00550
Organism: Mycolicibacterium smegmatis INHR2 (Prokaryotes > Bacteria > Actinomycetota > Mycolicibacterium)
The steps and any description are KEGG's general ones. This genome's genes are matched to them by orthology.
Class: Metabolism > Glycan biosynthesis and metabolism

Reactions:
- UDP-N-acetyl-alpha-D-glucosamine => UDP-N-acetyl-3-(1-carboxyvinyl)-D-glucosamine. Phosphoenolpyruvate + UDP-N-acetyl-alpha-D-glucosamine <=> UDP-N-acetyl-3-(1-carboxyvinyl)-D-glucosamine + Orthophosphate (R00660, EC 2.5.1.7). Catalysed by UDP-N-acetylglucosamine 1-carboxyvinyltransferase: LI98_24400.
- UDP-N-acetyl-3-(1-carboxyvinyl)-D-glucosamine => UDP-N-acetylmuramate. UDP-N-acetylmuramate + NAD+ <=> UDP-N-acetyl-3-(1-carboxyvinyl)-D-glucosamine + NADH + H+ (R03191, EC 1.3.1.98). Catalysed by UDP-N-acetylmuramate dehydrogenase: murB (LI98_04610).
- UDP-N-acetylmuramate => UDP-N-acetylmuramoyl-L-alanine. ATP + UDP-N-acetylmuramate + L-Alanine <=> ADP + Orthophosphate + UDP-N-acetylmuramoyl-L-alanine (R03193, EC 6.3.2.8). Catalysed by UDP-N-acetylmuramate--alanine ligase: LI98_20960.
- UDP-N-acetylmuramoyl-L-alanine => UDP-N-acetylmuramoyl-L-alanyl-D-glutamate. ATP + UDP-N-acetylmuramoyl-L-alanine + D-Glutamate <=> ADP + Orthophosphate + UDP-N-acetylmuramoyl-L-alanyl-D-glutamate (R02783, EC 6.3.2.9). Catalysed by UDP-N-acetylmuramoylalanine--D-glutamate ligase: murD (LI98_20975).
- UDP-N-acetylmuramoyl-L-alanyl-gamma-D-glutamyl-L-lysine + D-Alanyl-D-alanine => UDPMurNAc(oyl-L-Ala-D-gamma-Glu-L-Lys-D-Ala-D-Ala). ATP + UDP-N-acetylmuramoyl-L-alanyl-gamma-D-glutamyl-L-lysine + D-Alanyl-D-alanine <=> ADP + Orthophosphate + UDPMurNAc(oyl-L-Ala-D-gamma-Glu-L-Lys-D-Ala-D-Ala) (R04573, EC 6.3.2.10). Catalysed by UDP-N-acetylmuramoyl-tripeptide--D-alanyl-D-alanine ligase: LI98_20985.
- UDPMurNAc(oyl-L-Ala-D-gamma-Glu-L-Lys-D-Ala-D-Ala) + di-trans,poly-cis-Undecaprenyl phosphate => MurAc(oyl-L-Ala-D-gamma-Glu-L-Lys-D-Ala-D-Ala)-diphospho-undecaprenol. UDPMurNAc(oyl-L-Ala-D-gamma-Glu-L-Lys-D-Ala-D-Ala) + di-trans,poly-cis-Undecaprenyl phosphate <=> UMP + MurAc(oyl-L-Ala-D-gamma-Glu-L-Lys-D-Ala-D-Ala)-diphospho-undecaprenol (R05629, EC 2.7.8.13). Catalysed by phospho-N-acetylmuramoyl-pentapeptide-transferase: LI98_20980.
- MurAc(oyl-L-Ala-D-gamma-Glu-L-Lys-D-Ala-D-Ala)-diphospho-undecaprenol => Undecaprenyl-diphospho-N-acetylmuramoyl-(N-acetylglucosamine)-L-alanyl-gamma-D-glutamyl-L-lysyl-D-alanyl-D-alanine. MurAc(oyl-L-Ala-D-gamma-Glu-L-Lys-D-Ala-D-Ala)-diphospho-undecaprenol + UDP-N-acetyl-alpha-D-glucosamine <=> Undecaprenyl-diphospho-N-acetylmuramoyl-(N-acetylglucosamine)-L-alanyl-gamma-D-glutamyl-L-lysyl-D-alanyl-D-alanine + UDP (R05662, EC 2.4.1.227). Catalysed by UDP-N-acetylglucosamine--N-acetylmuramyl-(pentapeptide) pyrophosphoryl-undecaprenol N-acetylglucosamine transferase: LI98_20965.
- Undecaprenyl-diphospho-N-acetylmuramoyl-(N-acetylglucosamine)-L-alanyl-gamma-D-glutamyl-L-lysyl-D-alanyl-D-alanine => Undecaprenyl-diphospho-N-acetylmuramoyl-(N-acetylglucosamine)-L-alanyl-D-isoglutaminyl-L-lysyl-D-alanyl-D-alanine. ATP + Undecaprenyl-diphospho-N-acetylmuramoyl-(N-acetylglucosamine)-L-alanyl-gamma-D-glutamyl-L-lysyl-D-alanyl-D-alanine + Ammonia <=> ADP + Orthophosphate + Undecaprenyl-diphospho-N-acetylmuramoyl-(N-acetylglucosamine)-L-alanyl-D-isoglutaminyl-L-lysyl-D-alanyl-D-alanine (R05030, EC 6.3.5.13). Catalysed by lipid II isoglutaminyl synthase (glutamine-hydrolysing): LI98_31040; lipid II isoglutaminyl synthase (glutamine-hydrolysing): LI98_31035.
- UDP-N-acetylmuramoyl-L-alanyl-D-glutamate => UDP-N-acetylmuramoyl-L-alanyl-gamma-D-glutamyl-meso-2,6-diaminopimelate. ATP + UDP-N-acetylmuramoyl-L-alanyl-D-glutamate + meso-2,6-Diaminoheptanedioate <=> ADP + Orthophosphate + UDP-N-acetylmuramoyl-L-alanyl-gamma-D-glutamyl-meso-2,6-diaminopimelate (R02788, EC 6.3.2.13). Catalysed by UDP-N-acetylmuramoyl-L-alanyl-D-glutamate--2,6-diaminopimelate ligase: LI98_20990.
- UDP-N-acetylmuramoyl-L-alanyl-gamma-D-glutamyl-meso-2,6-diaminopimelate + D-Alanyl-D-alanine => UDP-N-acetylmuramoyl-L-alanyl-D-glutamyl-6-carboxy-L-lysyl-D-alanyl-D-alanine. ATP + UDP-N-acetylmuramoyl-L-alanyl-gamma-D-glutamyl-meso-2,6-diaminopimelate + D-Alanyl-D-alanine <=> ADP + Orthophosphate + UDP-N-acetylmuramoyl-L-alanyl-D-glutamyl-6-carboxy-L-lysyl-D-alanyl-D-alanine (R04617, EC 6.3.2.10). Catalysed by UDP-N-acetylmuramoyl-tripeptide--D-alanyl-D-alanine ligase: LI98_20985.
- UDP-N-acetylmuramoyl-L-alanyl-D-glutamyl-6-carboxy-L-lysyl-D-alanyl-D-alanine + di-trans,poly-cis-Undecaprenyl phosphate => Undecaprenyl-diphospho-N-acetylmuramoyl-L-alanyl-D-glutamyl-meso-2,6-diaminopimeloyl-D-alanyl-D-alanine. UDP-N-acetylmuramoyl-L-alanyl-D-glutamyl-6-carboxy-L-lysyl-D-alanyl-D-alanine + di-trans,poly-cis-Undecaprenyl phosphate <=> UMP + Undecaprenyl-diphospho-N-acetylmuramoyl-L-alanyl-D-glutamyl-meso-2,6-diaminopimeloyl-D-alanyl-D-alanine (R05630, EC 2.7.8.13). Catalysed by phospho-N-acetylmuramoyl-pentapeptide-transferase: LI98_20980.
- Undecaprenyl-diphospho-N-acetylmuramoyl-L-alanyl-D-glutamyl-meso-2,6-diaminopimeloyl-D-alanyl-D-alanine => Undecaprenyl-diphospho-N-acetylmuramoyl-(N-acetylglucosamine)-L-alanyl-D-glutamyl-meso-2,6-diaminopimeloyl-D-alanyl-D-alanine. Undecaprenyl-diphospho-N-acetylmuramoyl-L-alanyl-D-glutamyl-meso-2,6-diaminopimeloyl-D-alanyl-D-alanine + UDP-N-acetyl-alpha-D-glucosamine <=> Undecaprenyl-diphospho-N-acetylmuramoyl-(N-acetylglucosamine)-L-alanyl-D-glutamyl-meso-2,6-diaminopimeloyl-D-alanyl-D-alanine + UDP (R05032, EC 2.4.1.227). Catalysed by UDP-N-acetylglucosamine--N-acetylmuramyl-(pentapeptide) pyrophosphoryl-undecaprenol N-acetylglucosamine transferase: LI98_20965.
- UDP-N-acetyl-3-(1-carboxyvinyl)-D-glucosamine => UDP-N-acetylmuramate. UDP-N-acetylmuramate + NADP+ <=> UDP-N-acetyl-3-(1-carboxyvinyl)-D-glucosamine + NADPH + H+ (R03192, EC 1.3.1.98). Catalysed by UDP-N-acetylmuramate dehydrogenase: murB.
- D-Alanine <=> D-Alanyl-D-alanine. ATP + 2 D-Alanine <=> ADP + Orthophosphate + D-Alanyl-D-alanine (R01150, EC 6.3.2.4). Catalysed by D-alanine-D-alanine ligase: LI98_11915.
- di-trans,poly-cis-Undecaprenyl diphosphate => di-trans,poly-cis-Undecaprenyl phosphate. di-trans,poly-cis-Undecaprenyl diphosphate + H2O <=> di-trans,poly-cis-Undecaprenyl phosphate + Orthophosphate (R05627, EC 3.6.1.27). Catalysed by undecaprenyl-diphosphatase: LI98_20805.

Other genes on the map:
- LI98_20995: cell division protein FtsI [K03587; EC 3.4.16.4]
- LI98_00155: penicillin-binding protein [K05364]
- LI98_08300: D-alanyl-D-alanine carboxypeptidase [K07258; EC 3.4.16.4]
- LI98_12100: D-alanyl-D-alanine carboxypeptidase [K07258; EC 3.4.16.4]
- LI98_12105: D-alanyl-D-alanine carboxypeptidase [K07258; EC 3.4.16.4]
- LI98_30240: D-alanyl-D-alanine carboxypeptidase [K07259; EC 3.4.16.4, 3.4.21.-]
- LI98_09485: peptidase [K07260; EC 3.4.17.14]
